Metabolic pathways - Parasalinivibrio latis (part 1 of 6)
KEGG pathway plas01100
Organism: Parasalinivibrio latis (Prokaryotes > Bacteria > other Gammaproteobacteria > Parasalinivibrio)
Derived from the reference map by orthology, which does not show that the pathway is active here.
Only part of this genome's gene assignments is listed here.
Class: Pathway map

## beta-Oxidation (module M00087, complete in this genome)
1) Palmitoyl-CoA <=> trans-Hexadec-2-enoyl-CoA. Palmitoyl-CoA + FAD <=> trans-Hexadec-2-enoyl-CoA + FADH2 (R01279, EC 1.3.99.-). Catalysed by acyl-CoA dehydrogenase: fadE (NF212_13500).
2) trans-Hexadec-2-enoyl-CoA <=> (S)-3-Hydroxyhexadecanoyl-CoA. (S)-3-Hydroxyhexadecanoyl-CoA <=> trans-Hexadec-2-enoyl-CoA + H2O (R04738, EC 4.2.1.17). Catalysed by 3-hydroxyacyl-CoA dehydrogenase / enoyl-CoA hydratase / 3-hydroxybutyryl-CoA epimerase: fadJ (NF212_12905); 3-hydroxyacyl-CoA dehydrogenase / enoyl-CoA hydratase / 3-hydroxybutyryl-CoA epimerase / enoyl-CoA isomerase: fadB (NF212_00070).
3) (S)-3-Hydroxyhexadecanoyl-CoA <=> 3-Oxopalmitoyl-CoA. (S)-3-Hydroxyhexadecanoyl-CoA + NAD+ <=> 3-Oxopalmitoyl-CoA + NADH + H+ (R04737, EC 1.1.1.35). Catalysed by 3-hydroxyacyl-CoA dehydrogenase / enoyl-CoA hydratase / 3-hydroxybutyryl-CoA epimerase: fadJ; 3-hydroxyacyl-CoA dehydrogenase / enoyl-CoA hydratase / 3-hydroxybutyryl-CoA epimerase / enoyl-CoA isomerase: fadB.
4) 3-Oxopalmitoyl-CoA <=> Tetradecanoyl-CoA + Acetyl-CoA. Tetradecanoyl-CoA + Acetyl-CoA <=> CoA + 3-Oxopalmitoyl-CoA (R03991, EC 2.3.1.16). Catalysed by acetyl-CoA acyltransferase: fadA (NF212_00065), fadI (NF212_12910).
5) Tetradecanoyl-CoA <=> trans-Tetradec-2-enoyl-CoA. Tetradecanoyl-CoA + FAD <=> trans-Tetradec-2-enoyl-CoA + FADH2 (R03990, EC 1.3.99.-). Catalysed by acyl-CoA dehydrogenase: fadE.
6) trans-Tetradec-2-enoyl-CoA <=> (S)-3-Hydroxytetradecanoyl-CoA. (S)-3-Hydroxytetradecanoyl-CoA <=> trans-Tetradec-2-enoyl-CoA + H2O (R04740, EC 4.2.1.17). Catalysed by 3-hydroxyacyl-CoA dehydrogenase / enoyl-CoA hydratase / 3-hydroxybutyryl-CoA epimerase: fadJ; 3-hydroxyacyl-CoA dehydrogenase / enoyl-CoA hydratase / 3-hydroxybutyryl-CoA epimerase / enoyl-CoA isomerase: fadB.
7) (S)-3-Hydroxytetradecanoyl-CoA <=> 3-Oxotetradecanoyl-CoA. (S)-3-Hydroxytetradecanoyl-CoA + NAD+ <=> 3-Oxotetradecanoyl-CoA + NADH (R04739, EC 1.1.1.35). Catalysed by 3-hydroxyacyl-CoA dehydrogenase / enoyl-CoA hydratase / 3-hydroxybutyryl-CoA epimerase: fadJ; 3-hydroxyacyl-CoA dehydrogenase / enoyl-CoA hydratase / 3-hydroxybutyryl-CoA epimerase / enoyl-CoA isomerase: fadB.
8) 3-Oxotetradecanoyl-CoA <=> Lauroyl-CoA + Acetyl-CoA. Lauroyl-CoA + Acetyl-CoA <=> CoA + 3-Oxotetradecanoyl-CoA (R03858, EC 2.3.1.16). Catalysed by acetyl-CoA acyltransferase: fadA, fadI.
9) Lauroyl-CoA <=> 2-trans-Dodecenoyl-CoA. Lauroyl-CoA + FAD <=> 2-trans-Dodecenoyl-CoA + FADH2 (R03857, EC 1.3.99.-). Catalysed by acyl-CoA dehydrogenase: fadE.
10) 2-trans-Dodecenoyl-CoA <=> (S)-3-Hydroxydodecanoyl-CoA. (S)-3-Hydroxydodecanoyl-CoA <=> 2-trans-Dodecenoyl-CoA + H2O (R04170, EC 4.2.1.17). Catalysed by 3-hydroxyacyl-CoA dehydrogenase / enoyl-CoA hydratase / 3-hydroxybutyryl-CoA epimerase: fadJ; 3-hydroxyacyl-CoA dehydrogenase / enoyl-CoA hydratase / 3-hydroxybutyryl-CoA epimerase / enoyl-CoA isomerase: fadB.
11) (S)-3-Hydroxydodecanoyl-CoA <=> 3-Oxododecanoyl-CoA. (S)-3-Hydroxydodecanoyl-CoA + NAD+ <=> 3-Oxododecanoyl-CoA + NADH + H+ (R04741, EC 1.1.1.35). Catalysed by 3-hydroxyacyl-CoA dehydrogenase / enoyl-CoA hydratase / 3-hydroxybutyryl-CoA epimerase: fadJ; 3-hydroxyacyl-CoA dehydrogenase / enoyl-CoA hydratase / 3-hydroxybutyryl-CoA epimerase / enoyl-CoA isomerase: fadB.
12) 3-Oxododecanoyl-CoA <=> Decanoyl-CoA + Acetyl-CoA. Decanoyl-CoA + Acetyl-CoA <=> CoA + 3-Oxododecanoyl-CoA (R04742, EC 2.3.1.16). Catalysed by acetyl-CoA acyltransferase: fadA, fadI.
13) Decanoyl-CoA <=> trans-Dec-2-enoyl-CoA. Decanoyl-CoA + FAD <=> trans-Dec-2-enoyl-CoA + FADH2 (R04754, EC 1.3.99.-). Catalysed by acyl-CoA dehydrogenase: fadE.
14) trans-Dec-2-enoyl-CoA <=> (S)-Hydroxydecanoyl-CoA. (S)-Hydroxydecanoyl-CoA <=> trans-Dec-2-enoyl-CoA + H2O (R04744, EC 4.2.1.17). Catalysed by 3-hydroxyacyl-CoA dehydrogenase / enoyl-CoA hydratase / 3-hydroxybutyryl-CoA epimerase: fadJ; 3-hydroxyacyl-CoA dehydrogenase / enoyl-CoA hydratase / 3-hydroxybutyryl-CoA epimerase / enoyl-CoA isomerase: fadB.
15) (S)-Hydroxydecanoyl-CoA <=> 3-Oxodecanoyl-CoA. Reaction R04743.
16) 3-Oxodecanoyl-CoA <=> Octanoyl-CoA + Acetyl-CoA. Octanoyl-CoA + Acetyl-CoA <=> CoA + 3-Oxodecanoyl-CoA (R03778, EC 2.3.1.16). Catalysed by acetyl-CoA acyltransferase: fadA, fadI.
17) Octanoyl-CoA <=> trans-Oct-2-enoyl-CoA. Octanoyl-CoA + FAD <=> trans-Oct-2-enoyl-CoA + FADH2 (R03777, EC 1.3.99.-). Catalysed by acyl-CoA dehydrogenase: fadE.
18) trans-Oct-2-enoyl-CoA <=> (S)-3-Hydroxyoctanoyl-CoA. (S)-3-Hydroxyoctanoyl-CoA <=> trans-Oct-2-enoyl-CoA + H2O (R04746, EC 4.2.1.17). Catalysed by 3-hydroxyacyl-CoA dehydrogenase / enoyl-CoA hydratase / 3-hydroxybutyryl-CoA epimerase: fadJ; 3-hydroxyacyl-CoA dehydrogenase / enoyl-CoA hydratase / 3-hydroxybutyryl-CoA epimerase / enoyl-CoA isomerase: fadB.
19) (S)-3-Hydroxyoctanoyl-CoA <=> 3-Oxooctanoyl-CoA. (S)-3-Hydroxyoctanoyl-CoA + NAD+ <=> 3-Oxooctanoyl-CoA + NADH + H+ (R04745, EC 1.1.1.35). Catalysed by 3-hydroxyacyl-CoA dehydrogenase / enoyl-CoA hydratase / 3-hydroxybutyryl-CoA epimerase: fadJ; 3-hydroxyacyl-CoA dehydrogenase / enoyl-CoA hydratase / 3-hydroxybutyryl-CoA epimerase / enoyl-CoA isomerase: fadB.
20) 3-Oxooctanoyl-CoA <=> Hexanoyl-CoA + Acetyl-CoA. Hexanoyl-CoA + Acetyl-CoA <=> CoA + 3-Oxooctanoyl-CoA (R04747, EC 2.3.1.16). Catalysed by acetyl-CoA acyltransferase: fadA, fadI.
21) Hexanoyl-CoA <=> trans-Hex-2-enoyl-CoA. Hexanoyl-CoA + FAD <=> trans-Hex-2-enoyl-CoA + FADH2 (R04751, EC 1.3.99.-). Catalysed by acyl-CoA dehydrogenase: fadE.
22) trans-Hex-2-enoyl-CoA <=> (S)-Hydroxyhexanoyl-CoA. (S)-Hydroxyhexanoyl-CoA <=> trans-Hex-2-enoyl-CoA + H2O (R04749, EC 4.2.1.17). Catalysed by 3-hydroxyacyl-CoA dehydrogenase / enoyl-CoA hydratase / 3-hydroxybutyryl-CoA epimerase: fadJ; 3-hydroxyacyl-CoA dehydrogenase / enoyl-CoA hydratase / 3-hydroxybutyryl-CoA epimerase / enoyl-CoA isomerase: fadB.
23) (S)-Hydroxyhexanoyl-CoA <=> 3-Oxohexanoyl-CoA. (S)-Hydroxyhexanoyl-CoA + NAD+ <=> 3-Oxohexanoyl-CoA + NADH + H+ (R04748, EC 1.1.1.35). Catalysed by 3-hydroxyacyl-CoA dehydrogenase / enoyl-CoA hydratase / 3-hydroxybutyryl-CoA epimerase: fadJ; 3-hydroxyacyl-CoA dehydrogenase / enoyl-CoA hydratase / 3-hydroxybutyryl-CoA epimerase / enoyl-CoA isomerase: fadB.
24) 3-Oxohexanoyl-CoA <=> Butanoyl-CoA + Acetyl-CoA. Acetyl-CoA + Butanoyl-CoA <=> CoA + 3-Oxohexanoyl-CoA (R01177, EC 2.3.1.16, 2.3.1.9). Catalysed by acetyl-CoA C-acetyltransferase: NF212_13815; acetyl-CoA acyltransferase: fadA, fadI.
25) Butanoyl-CoA <=> Crotonoyl-CoA. Butanoyl-CoA + FAD <=> FADH2 + Crotonoyl-CoA (R01175, EC 1.3.99.-). Catalysed by acyl-CoA dehydrogenase: fadE.
26) Crotonoyl-CoA <=> (S)-3-Hydroxybutanoyl-CoA. (S)-3-Hydroxybutanoyl-CoA <=> Crotonoyl-CoA + H2O (R03026, EC 4.2.1.17). Catalysed by 3-hydroxyacyl-CoA dehydrogenase / enoyl-CoA hydratase / 3-hydroxybutyryl-CoA epimerase: fadJ; 3-hydroxyacyl-CoA dehydrogenase / enoyl-CoA hydratase / 3-hydroxybutyryl-CoA epimerase / enoyl-CoA isomerase: fadB.
27) (S)-3-Hydroxybutanoyl-CoA <=> Acetoacetyl-CoA. (S)-3-Hydroxybutanoyl-CoA + NAD+ <=> Acetoacetyl-CoA + NADH + H+ (R01975, EC 1.1.1.35). Catalysed by 3-hydroxyacyl-CoA dehydrogenase / enoyl-CoA hydratase / 3-hydroxybutyryl-CoA epimerase: fadJ; 3-hydroxyacyl-CoA dehydrogenase / enoyl-CoA hydratase / 3-hydroxybutyryl-CoA epimerase / enoyl-CoA isomerase: fadB.
28) Acetoacetyl-CoA <=> Acetyl-CoA. 2 Acetyl-CoA <=> CoA + Acetoacetyl-CoA (R00238, EC 2.3.1.16, 2.3.1.9). Catalysed by acetyl-CoA C-acetyltransferase: NF212_13815; acetyl-CoA acyltransferase: fadA, fadI.

## Fatty acid biosynthesis, elongation (module M00083, complete in this genome)
1) Acetyl-[acyl-carrier protein] + Malonyl-[acyl-carrier protein] <=> Acetoacetyl-[acp]. Acetyl-[acyl-carrier protein] + Malonyl-[acyl-carrier protein] <=> Acetoacetyl-[acp] + CO2 + Acyl-carrier protein (R04355, EC 2.3.1.179). Catalysed by 3-oxoacyl-[acyl-carrier-protein] synthase II: NF212_02740.
2) Acetoacetyl-[acp] <=> (3R)-3-Hydroxybutanoyl-[acyl-carrier protein]. Reaction R04533.
3) (3R)-3-Hydroxybutanoyl-[acyl-carrier protein] <=> But-2-enoyl-[acyl-carrier protein]. (3R)-3-Hydroxybutanoyl-[acyl-carrier protein] <=> But-2-enoyl-[acyl-carrier protein] + H2O (R04428, EC 4.2.1.59). Catalysed by 3-hydroxyacyl-[acyl-carrier protein] dehydratase / trans-2-decenoyl-[acyl-carrier protein] isomerase: fabA (NF212_08630); 3-hydroxyacyl-[acyl-carrier-protein] dehydratase: fabZ (NF212_13640).
4) But-2-enoyl-[acyl-carrier protein] <=> Butyryl-[acp]. Reaction R04429 or R04430.
5) Butyryl-[acp] + Malonyl-[acyl-carrier protein] <=> 3-Oxohexanoyl-[acp]. Butyryl-[acp] + Malonyl-[acyl-carrier protein] <=> 3-Oxohexanoyl-[acp] + CO2 + Acyl-carrier protein (R04952, EC 2.3.1.179). Catalysed by 3-oxoacyl-[acyl-carrier-protein] synthase II: NF212_02740.
6) 3-Oxohexanoyl-[acp] <=> (3R)-3-Hydroxyhexanoyl-[acyl-carrier protein]. Reaction R04953.
7) (3R)-3-Hydroxyhexanoyl-[acyl-carrier protein] <=> trans-Hex-2-enoyl-[acp]. (3R)-3-Hydroxyhexanoyl-[acyl-carrier protein] <=> trans-Hex-2-enoyl-[acp] + H2O (R04954, EC 4.2.1.59). Catalysed by 3-hydroxyacyl-[acyl-carrier protein] dehydratase / trans-2-decenoyl-[acyl-carrier protein] isomerase: fabA; 3-hydroxyacyl-[acyl-carrier-protein] dehydratase: fabZ.
8) trans-Hex-2-enoyl-[acp] <=> Hexanoyl-[acp]. Reaction R04955 or R04956.
9) Hexanoyl-[acp] + Malonyl-[acyl-carrier protein] <=> 3-Oxooctanoyl-[acp]. Hexanoyl-[acp] + Malonyl-[acyl-carrier protein] <=> 3-Oxooctanoyl-[acp] + CO2 + Acyl-carrier protein (R04957, EC 2.3.1.179). Catalysed by 3-oxoacyl-[acyl-carrier-protein] synthase II: NF212_02740.
10) 3-Oxooctanoyl-[acp] <=> (3R)-3-Hydroxyoctanoyl-[acyl-carrier protein]. Reaction R04536.
11) (3R)-3-Hydroxyoctanoyl-[acyl-carrier protein] <=> trans-Oct-2-enoyl-[acp]. (3R)-3-Hydroxyoctanoyl-[acyl-carrier protein] <=> trans-Oct-2-enoyl-[acp] + H2O (R04537, EC 4.2.1.59). Catalysed by 3-hydroxyacyl-[acyl-carrier protein] dehydratase / trans-2-decenoyl-[acyl-carrier protein] isomerase: fabA; 3-hydroxyacyl-[acyl-carrier-protein] dehydratase: fabZ.
12) trans-Oct-2-enoyl-[acp] <=> Octanoyl-[acp]. Reaction R04958 or R04959.
13) Octanoyl-[acp] + Malonyl-[acyl-carrier protein] <=> 3-Oxodecanoyl-[acp]. Octanoyl-[acp] + Malonyl-[acyl-carrier protein] <=> 3-Oxodecanoyl-[acp] + CO2 + Acyl-carrier protein (R04960, EC 2.3.1.179). Catalysed by 3-oxoacyl-[acyl-carrier-protein] synthase II: NF212_02740.
14) 3-Oxodecanoyl-[acp] <=> (3R)-3-Hydroxydecanoyl-[acyl-carrier protein]. Reaction R04534.
15) (3R)-3-Hydroxydecanoyl-[acyl-carrier protein] <=> trans-Dec-2-enoyl-[acp]. (3R)-3-Hydroxydecanoyl-[acyl-carrier protein] <=> trans-Dec-2-enoyl-[acp] + H2O (R04535, EC 4.2.1.59). Catalysed by 3-hydroxyacyl-[acyl-carrier protein] dehydratase / trans-2-decenoyl-[acyl-carrier protein] isomerase: fabA; 3-hydroxyacyl-[acyl-carrier-protein] dehydratase: fabZ.
16) trans-Dec-2-enoyl-[acp] <=> Decanoyl-[acp]. Reaction R04961 or R04962.
17) Decanoyl-[acp] + Malonyl-[acyl-carrier protein] <=> 3-Oxododecanoyl-[acp]. Decanoyl-[acp] + Malonyl-[acyl-carrier protein] <=> 3-Oxododecanoyl-[acp] + CO2 + Acyl-carrier protein (R04963, EC 2.3.1.179). Catalysed by 3-oxoacyl-[acyl-carrier-protein] synthase II: NF212_02740.
18) 3-Oxododecanoyl-[acp] <=> (3R)-3-Hydroxydodecanoyl-[acyl-carrier protein]. Reaction R04964.
19) (3R)-3-Hydroxydodecanoyl-[acyl-carrier protein] <=> trans-Dodec-2-enoyl-[acp]. (3R)-3-Hydroxydodecanoyl-[acyl-carrier protein] <=> trans-Dodec-2-enoyl-[acp] + H2O (R04965, EC 4.2.1.59). Catalysed by 3-hydroxyacyl-[acyl-carrier protein] dehydratase / trans-2-decenoyl-[acyl-carrier protein] isomerase: fabA; 3-hydroxyacyl-[acyl-carrier-protein] dehydratase: fabZ.
20) trans-Dodec-2-enoyl-[acp] <=> Dodecanoyl-[acyl-carrier protein]. Reaction R04724 or R04725.
21) Dodecanoyl-[acyl-carrier protein] + Malonyl-[acyl-carrier protein] <=> 3-Oxotetradecanoyl-[acp]. Dodecanoyl-[acyl-carrier protein] + Malonyl-[acyl-carrier protein] <=> 3-Oxotetradecanoyl-[acp] + CO2 + Acyl-carrier protein (R04726, EC 2.3.1.179). Catalysed by 3-oxoacyl-[acyl-carrier-protein] synthase II: NF212_02740.
22) 3-Oxotetradecanoyl-[acp] <=> (3R)-3-Hydroxytetradecanoyl-[acyl-carrier protein]. Reaction R04566.
23) (3R)-3-Hydroxytetradecanoyl-[acyl-carrier protein] <=> trans-Tetradec-2-enoyl-[acp]. (3R)-3-Hydroxytetradecanoyl-[acyl-carrier protein] <=> trans-Tetradec-2-enoyl-[acp] + H2O (R04568, EC 4.2.1.59). Catalysed by 3-hydroxyacyl-[acyl-carrier protein] dehydratase / trans-2-decenoyl-[acyl-carrier protein] isomerase: fabA; 3-hydroxyacyl-[acyl-carrier-protein] dehydratase: fabZ.
24) trans-Tetradec-2-enoyl-[acp] <=> Tetradecanoyl-[acp]. Reaction R04966 or R04967.
25) Tetradecanoyl-[acp] + Malonyl-[acyl-carrier protein] <=> 3-Oxohexadecanoyl-[acp]. Tetradecanoyl-[acp] + Malonyl-[acyl-carrier protein] <=> 3-Oxohexadecanoyl-[acp] + CO2 + Acyl-carrier protein (R04968, EC 2.3.1.179). Catalysed by 3-oxoacyl-[acyl-carrier-protein] synthase II: NF212_02740.
26) 3-Oxohexadecanoyl-[acp] <=> (3R)-3-Hydroxypalmitoyl-[acyl-carrier protein]. Reaction R04543.
27) (3R)-3-Hydroxypalmitoyl-[acyl-carrier protein] <=> trans-Hexadec-2-enoyl-[acp]. (3R)-3-Hydroxypalmitoyl-[acyl-carrier protein] <=> trans-Hexadec-2-enoyl-[acp] + H2O (R04544, EC 4.2.1.59). Catalysed by 3-hydroxyacyl-[acyl-carrier protein] dehydratase / trans-2-decenoyl-[acyl-carrier protein] isomerase: fabA; 3-hydroxyacyl-[acyl-carrier-protein] dehydratase: fabZ.
28) trans-Hexadec-2-enoyl-[acp] <=> Hexadecanoyl-[acp]. Reaction R04969 or R04970.

## Pentose phosphate pathway (Pentose phosphate cycle) (module M00004, complete in this genome)
1) beta-D-Glucose 6-phosphate <=> D-Glucono-1,5-lactone 6-phosphate. beta-D-Glucose 6-phosphate + NADP+ <=> D-Glucono-1,5-lactone 6-phosphate + NADPH + H+ (R02736, EC 1.1.1.363, 1.1.1.49). Catalysed by glucose-6-phosphate 1-dehydrogenase: zwf (NF212_17915). Alternatively: beta-D-Glucose 6-phosphate + NAD+ <=> D-Glucono-1,5-lactone 6-phosphate + NADH + H+ (R10907, EC 1.1.1.363). Catalysed by glucose-6-phosphate 1-dehydrogenase: zwf.
2) D-Glucono-1,5-lactone 6-phosphate <=> 6-Phospho-D-gluconate. D-Glucono-1,5-lactone 6-phosphate + H2O <=> 6-Phospho-D-gluconate (R02035, EC 3.1.1.31). Catalysed by 6-phosphogluconolactonase: pgl (NF212_17920).
3) 6-Phospho-D-gluconate <=> D-Ribulose 5-phosphate. 6-Phospho-D-gluconate + NADP+ <=> D-Ribulose 5-phosphate + CO2 + NADPH + H+ (R01528, EC 1.1.1.44). Catalysed by 6-phosphogluconate dehydrogenase: gnd (NF212_17925), gndA (NF212_25105). Alternatively: 6-Phospho-D-gluconate + NAD+ <=> D-Ribulose 5-phosphate + CO2 + NADH + H+ (R10221, EC 1.1.1.343). Catalysed by 6-phosphogluconate dehydrogenase: gnd, gndA.
4) D-Ribulose 5-phosphate <=> D-Xylulose 5-phosphate (R01529, EC 5.1.3.1). Catalysed by ribulose-phosphate 3-epimerase: rpe (NF212_01090).
5) From the product of step 3: D-Ribulose 5-phosphate <=> D-Ribose 5-phosphate. D-Ribose 5-phosphate <=> D-Ribulose 5-phosphate (R01056, EC 5.3.1.6). Catalysed by ribose 5-phosphate isomerase A: rpiA (NF212_02610).
6) D-Ribose 5-phosphate + D-Xylulose 5-phosphate <=> Sedoheptulose 7-phosphate + D-Glyceraldehyde 3-phosphate. Sedoheptulose 7-phosphate + D-Glyceraldehyde 3-phosphate <=> D-Ribose 5-phosphate + D-Xylulose 5-phosphate (R01641, EC 2.2.1.1). Catalysed by transketolase: tkt (NF212_02555).
7) Sedoheptulose 7-phosphate + D-Glyceraldehyde 3-phosphate <=> D-Erythrose 4-phosphate + D-Fructose 6-phosphate (R08575, EC 2.2.1.2). Catalysed by transaldolase: tal (NF212_23620).
8) D-Erythrose 4-phosphate + D-Xylulose 5-phosphate <=> D-Fructose 6-phosphate + D-Glyceraldehyde 3-phosphate. D-Fructose 6-phosphate + D-Glyceraldehyde 3-phosphate <=> D-Erythrose 4-phosphate + D-Xylulose 5-phosphate (R01067, EC 2.2.1.1). Catalysed by transketolase: tkt.
9) D-Fructose 6-phosphate <=> alpha-D-Glucose 6-phosphate. alpha-D-Glucose 6-phosphate <=> D-Fructose 6-phosphate (R13199, EC 5.3.1.9). Catalysed by glucose-6-phosphate isomerase: pgi (NF212_15485).
10) alpha-D-Glucose 6-phosphate <=> beta-D-Glucose 6-phosphate (R02739, EC 5.3.1.9). Catalysed by glucose-6-phosphate isomerase: pgi.

## De novo purine biosynthesis, PRPP + glutamine => IMP (module M00048, complete in this genome)
1) 5-Phospho-alpha-D-ribose 1-diphosphate + L-Glutamine <=> 5-Phosphoribosylamine. 5-Phosphoribosylamine + Diphosphate + L-Glutamate <=> L-Glutamine + 5-Phospho-alpha-D-ribose 1-diphosphate + H2O (R01072, EC 2.4.2.14). Catalysed by amidophosphoribosyltransferase: purF (NF212_12635).
2) 5-Phosphoribosylamine <=> 5'-Phosphoribosylglycinamide. ATP + 5-Phosphoribosylamine + Glycine <=> ADP + Orthophosphate + 5'-Phosphoribosylglycinamide (R04144, EC 6.3.4.13). Catalysed by phosphoribosylamine---glycine ligase: purD (NF212_15995).
3) 5'-Phosphoribosylglycinamide <=> 5'-Phosphoribosyl-N-formylglycinamide. 10-Formyltetrahydrofolate + 5'-Phosphoribosylglycinamide <=> Tetrahydrofolate + 5'-Phosphoribosyl-N-formylglycinamide (R04325, EC 2.1.2.2). Catalysed by phosphoribosylglycinamide formyltransferase 1: purN (NF212_13480).
4) 5'-Phosphoribosyl-N-formylglycinamide <=> 2-(Formamido)-N1-(5'-phosphoribosyl)acetamidine. ATP + 5'-Phosphoribosyl-N-formylglycinamide + L-Glutamine + H2O <=> ADP + Orthophosphate + 2-(Formamido)-N1-(5'-phosphoribosyl)acetamidine + L-Glutamate (R04463, EC 6.3.5.3). Catalysed by phosphoribosylformylglycinamidine synthase: purL (NF212_04255).
5) 2-(Formamido)-N1-(5'-phosphoribosyl)acetamidine <=> Aminoimidazole ribotide. ATP + 2-(Formamido)-N1-(5'-phosphoribosyl)acetamidine <=> ADP + Orthophosphate + Aminoimidazole ribotide (R04208, EC 6.3.3.1). Catalysed by phosphoribosylformylglycinamidine cyclo-ligase: purM (NF212_13475).
6) Aminoimidazole ribotide <=> 5-Carboxyamino-1-(5-phospho-D-ribosyl)imidazole. Reaction R07404.
7) 5-Carboxyamino-1-(5-phospho-D-ribosyl)imidazole <=> 1-(5-Phospho-D-ribosyl)-5-amino-4-imidazolecarboxylate (R07405, EC 5.4.99.18). Catalysed by 5-(carboxyamino)imidazole ribonucleotide mutase: purE (NF212_16930).
8) 1-(5-Phospho-D-ribosyl)-5-amino-4-imidazolecarboxylate <=> 1-(5'-Phosphoribosyl)-5-amino-4-(N-succinocarboxamide)-imidazole. ATP + 1-(5-Phospho-D-ribosyl)-5-amino-4-imidazolecarboxylate + L-Aspartate <=> ADP + Orthophosphate + 1-(5'-Phosphoribosyl)-5-amino-4-(N-succinocarboxamide)-imidazole (R04591, EC 6.3.2.6). Catalysed by phosphoribosylaminoimidazole-succinocarboxamide synthase: NF212_13395.
9) 1-(5'-Phosphoribosyl)-5-amino-4-(N-succinocarboxamide)-imidazole <=> 1-(5'-Phosphoribosyl)-5-amino-4-imidazolecarboxamide. 1-(5'-Phosphoribosyl)-5-amino-4-(N-succinocarboxamide)-imidazole <=> Fumarate + 1-(5'-Phosphoribosyl)-5-amino-4-imidazolecarboxamide (R04559, EC 4.3.2.2). Catalysed by adenylosuccinate lyase: purB (NF212_05895).
10) 1-(5'-Phosphoribosyl)-5-amino-4-imidazolecarboxamide <=> 1-(5'-Phosphoribosyl)-5-formamido-4-imidazolecarboxamide. 10-Formyltetrahydrofolate + 1-(5'-Phosphoribosyl)-5-amino-4-imidazolecarboxamide <=> Tetrahydrofolate + 1-(5'-Phosphoribosyl)-5-formamido-4-imidazolecarboxamide (R04560, EC 2.1.2.3). Catalysed by phosphoribosylaminoimidazolecarboxamide formyltransferase / IMP cyclohydrolase: purH (NF212_15990).
11) 1-(5'-Phosphoribosyl)-5-formamido-4-imidazolecarboxamide <=> IMP. IMP + H2O <=> 1-(5'-Phosphoribosyl)-5-formamido-4-imidazolecarboxamide (R01127, EC 3.5.4.10). Catalysed by phosphoribosylaminoimidazolecarboxamide formyltransferase / IMP cyclohydrolase: purH.

## KDO2-lipid A biosynthesis, Raetz pathway, LpxL-LpxM type (module M00060, complete in this genome)
1) UDP-N-acetyl-alpha-D-glucosamine <=> UDP-3-O-(3-hydroxytetradecanoyl)-N-acetylglucosamine. (3R)-3-Hydroxytetradecanoyl-[acyl-carrier protein] + UDP-N-acetyl-alpha-D-glucosamine <=> Acyl-carrier protein + UDP-3-O-(3-hydroxytetradecanoyl)-N-acetylglucosamine (R04567, EC 2.3.1.129). Catalysed by UDP-N-acetylglucosamine acyltransferase: lpxA (NF212_13635).
2) UDP-3-O-(3-hydroxytetradecanoyl)-N-acetylglucosamine <=> UDP-3-O-(3-hydroxytetradecanoyl)-D-glucosamine. UDP-3-O-(3-hydroxytetradecanoyl)-N-acetylglucosamine + H2O <=> UDP-3-O-(3-hydroxytetradecanoyl)-D-glucosamine + Acetate (R04587, EC 3.5.1.108). Catalysed by UDP-3-O-[3-hydroxymyristoyl] N-acetylglucosamine deacetylase: lpxC (NF212_02080).
3) UDP-3-O-(3-hydroxytetradecanoyl)-D-glucosamine <=> UDP-2,3-bis(3-hydroxytetradecanoyl)glucosamine. UDP-3-O-(3-hydroxytetradecanoyl)-D-glucosamine + (3R)-3-Hydroxytetradecanoyl-[acyl-carrier protein] <=> UDP-2,3-bis(3-hydroxytetradecanoyl)glucosamine + Acyl-carrier protein (R04550, EC 2.3.1.191). Catalysed by UDP-3-O-[3-hydroxymyristoyl] glucosamine N-acyltransferase: lpxD (NF212_13645).
4) UDP-2,3-bis(3-hydroxytetradecanoyl)glucosamine <=> Lipid X. UDP-2,3-bis(3-hydroxytetradecanoyl)glucosamine + H2O <=> UMP + Lipid X (R04549, EC 3.6.1.54). Catalysed by UDP-2,3-diacylglucosamine hydrolase: lpxH (NF212_11755).
5) UDP-2,3-bis(3-hydroxytetradecanoyl)glucosamine + Lipid X <=> Lipid A disaccharide. UDP-2,3-bis(3-hydroxytetradecanoyl)glucosamine + Lipid X <=> UDP + Lipid A disaccharide (R04606, EC 2.4.1.182). Catalysed by lipid-A-disaccharide synthase: lpxB (NF212_13630).
6) Lipid A disaccharide <=> 2,3,2'3'-Tetrakis(3-hydroxytetradecanoyl)-D-glucosaminyl-1,6-beta-D-glucosamine 1,4'-bisphosphate. ATP + Lipid A disaccharide <=> ADP + 2,3,2'3'-Tetrakis(3-hydroxytetradecanoyl)-D-glucosaminyl-1,6-beta-D-glucosamine 1,4'-bisphosphate (R04657, EC 2.7.1.130). Catalysed by tetraacyldisaccharide 4'-kinase: lpxK (NF212_07670).
7) 2,3,2'3'-Tetrakis(3-hydroxytetradecanoyl)-D-glucosaminyl-1,6-beta-D-glucosamine 1,4'-bisphosphate <=> 3-Deoxy-D-manno-octulosonyl-lipid IV(A). 2,3,2'3'-Tetrakis(3-hydroxytetradecanoyl)-D-glucosaminyl-1,6-beta-D-glucosamine 1,4'-bisphosphate + CMP-3-deoxy-D-manno-octulosonate <=> 3-Deoxy-D-manno-octulosonyl-lipid IV(A) + CMP (R04658, EC 2.4.99.12). Catalysed by 3-deoxy-D-manno-octulosonic-acid transferase: waaA (NF212_15790).
8) 3-Deoxy-D-manno-octulosonyl-lipid IV(A) <=> KDO2-lipid IVA. 3-Deoxy-D-manno-octulosonyl-lipid IV(A) + CMP-3-deoxy-D-manno-octulosonate <=> KDO2-lipid IVA + CMP (R05074, EC 2.4.99.13). Catalysed by 3-deoxy-D-manno-octulosonic-acid transferase: waaA.
9) KDO2-lipid IVA <=> Lauroyl-KDO2-lipid IV(A). Dodecanoyl-[acyl-carrier protein] + KDO2-lipid IVA <=> Lauroyl-KDO2-lipid IV(A) + Acyl-carrier protein (R05146, EC 2.3.1.241). Catalysed by Kdo2-lipid IVA lauroyltransferase/acyltransferase: lpxL (NF212_14860).
10) Lauroyl-KDO2-lipid IV(A) <=> KDO2-lipid A. Tetradecanoyl-[acp] + Lauroyl-KDO2-lipid IV(A) <=> KDO2-lipid A + Acyl-carrier protein (R05075, EC 2.3.1.243). Catalysed by lauroyl-Kdo2-lipid IVA myristoyltransferase: lpxM (NF212_15755).

## Heme biosynthesis, plants and bacteria, glutamate => heme (module M00121, complete in this genome)
1) L-Glutamate <=> L-Glutamyl-tRNA(Glu). tRNA(Glu) + L-Glutamate + ATP <=> L-Glutamyl-tRNA(Glu) + Diphosphate + AMP (R05578, EC 6.1.1.17). Catalysed by glutamyl-tRNA synthetase: gltX (NF212_13290).
2) L-Glutamyl-tRNA(Glu) <=> (S)-4-Amino-5-oxopentanoate. L-Glutamyl-tRNA(Glu) + NADPH + H+ <=> (S)-4-Amino-5-oxopentanoate + tRNA(Glu) + NADP+ (R04109, EC 1.2.1.70). Catalysed by glutamyl-tRNA reductase: hemA (NF212_04810).
3) (S)-4-Amino-5-oxopentanoate <=> 5-Aminolevulinate. 5-Aminolevulinate <=> (S)-4-Amino-5-oxopentanoate (R02272, EC 5.4.3.8). Catalysed by glutamate-1-semialdehyde 2,1-aminomutase: hemL (NF212_14615).
4) 5-Aminolevulinate <=> Porphobilinogen. 2 5-Aminolevulinate <=> Porphobilinogen + 2 H2O (R00036, EC 4.2.1.24). Catalysed by porphobilinogen synthase: hemB (NF212_16765).
5) Porphobilinogen <=> Hydroxymethylbilane. 4 Porphobilinogen + H2O <=> Hydroxymethylbilane + 4 Ammonia (R00084, EC 2.5.1.61). Catalysed by hydroxymethylbilane synthase: hemC (NF212_16730).
6) Hydroxymethylbilane <=> Uroporphyrinogen III. Reaction R03165.
7) Uroporphyrinogen III <=> Coproporphyrinogen III. Uroporphyrinogen III <=> Coproporphyrinogen III + 4 CO2 (R03197, EC 4.1.1.37). Catalysed by uroporphyrinogen decarboxylase: hemE (NF212_16030).
8) Coproporphyrinogen III <=> Protoporphyrinogen IX. Coproporphyrinogen III + Oxygen <=> Protoporphyrinogen IX + 2 CO2 + 2 H2O (R03220, EC 1.3.3.3). Catalysed by coproporphyrinogen III oxidase: hemF (NF212_16920). Alternatively: Coproporphyrinogen III + 2 S-Adenosyl-L-methionine <=> Protoporphyrinogen IX + 2 CO2 + 2 L-Methionine + 2 5'-Deoxyadenosine (R06895, EC 1.3.98.3). Catalysed by oxygen-independent coproporphyrinogen III oxidase: hemN (NF212_16590).
9) Protoporphyrinogen IX <=> Protoporphyrin. Protoporphyrinogen IX + 3 Quinone <=> Protoporphyrin + 3 Hydroquinone (R09489, EC 1.3.5.3). Catalysed by menaquinone-dependent protoporphyrinogen oxidase: hemG (NF212_00085).
10) Protoporphyrin <=> Heme. Protoporphyrin + Fe2+ <=> Heme + 2 H+ (R00310, EC 4.98.1.1). Catalysed by protoporphyrin/coproporphyrin ferrochelatase: hemH (NF212_12130).

## Valine/isoleucine biosynthesis, pyruvate => valine / 2-oxobutanoate => isoleucine (module M00019, complete in this genome)
1) Pyruvate <=> (S)-2-Acetolactate. (S)-2-Acetolactate + CO2 <=> 2 Pyruvate (R00226, EC 2.2.1.6). Catalysed by acetolactate synthase I/III small subunit: ilvN (NF212_15130); acetolactate synthase II small subunit: ilvM (NF212_17035).
2) (S)-2-Acetolactate <=> 3-Hydroxy-3-methyl-2-oxobutanoic acid (R05071, EC 1.1.1.86). Catalysed by ketol-acid reductoisomerase: ilvC (NF212_00130).
3) 3-Hydroxy-3-methyl-2-oxobutanoic acid => (R)-2,3-Dihydroxy-3-methylbutanoate. (R)-2,3-Dihydroxy-3-methylbutanoate + NADP+ <=> 3-Hydroxy-3-methyl-2-oxobutanoic acid + NADPH + H+ (R04440, EC 1.1.1.86). Catalysed by ketol-acid reductoisomerase: ilvC.
Alternative to steps 2-3: (S)-2-Acetolactate => (R)-2,3-Dihydroxy-3-methylbutanoate. (R)-2,3-Dihydroxy-3-methylbutanoate + NADP+ <=> (S)-2-Acetolactate + NADPH + H+ (R04439, EC 1.1.1.86). Catalysed by ketol-acid reductoisomerase: ilvC.
4) (R)-2,3-Dihydroxy-3-methylbutanoate <=> 3-Methyl-2-oxobutanoic acid. (R)-2,3-Dihydroxy-3-methylbutanoate <=> 3-Methyl-2-oxobutanoic acid + H2O (R04441, EC 4.2.1.9). Catalysed by dihydroxy-acid dehydratase: ilvD (NF212_17045).
5) 3-Methyl-2-oxobutanoic acid <=> L-Valine. Reaction R01214.
6) New starting compound: 2-Oxobutanoate <=> (S)-2-Aceto-2-hydroxybutanoate. Pyruvate + 2-Oxobutanoate <=> (S)-2-Aceto-2-hydroxybutanoate + CO2 (R08648, EC 2.2.1.6). Catalysed by acetolactate synthase I/III small subunit: ilvN; acetolactate synthase II small subunit: ilvM.
7) (S)-2-Aceto-2-hydroxybutanoate <=> (R)-3-Hydroxy-3-methyl-2-oxopentanoate (R05069, EC 1.1.1.86). Catalysed by ketol-acid reductoisomerase: ilvC.
8) (R)-3-Hydroxy-3-methyl-2-oxopentanoate => (R)-2,3-Dihydroxy-3-methylpentanoate. (R)-2,3-Dihydroxy-3-methylpentanoate + NADP+ <=> (R)-3-Hydroxy-3-methyl-2-oxopentanoate + NADPH + H+ (R05068, EC 1.1.1.86). Catalysed by ketol-acid reductoisomerase: ilvC.
9) (R)-2,3-Dihydroxy-3-methylpentanoate <=> (S)-3-Methyl-2-oxopentanoic acid. (R)-2,3-Dihydroxy-3-methylpentanoate <=> (S)-3-Methyl-2-oxopentanoic acid + H2O (R05070, EC 4.2.1.9). Catalysed by dihydroxy-acid dehydratase: ilvD.
10) (S)-3-Methyl-2-oxopentanoic acid <=> L-Isoleucine. Reaction R02199.

## Histidine biosynthesis, PRPP => histidine (module M00026, complete in this genome)
1) 5-Phospho-alpha-D-ribose 1-diphosphate <=> 1-(5-Phospho-D-ribosyl)-ATP. 1-(5-Phospho-D-ribosyl)-ATP + Diphosphate <=> ATP + 5-Phospho-alpha-D-ribose 1-diphosphate (R01071, EC 2.4.2.17). Catalysed by ATP phosphoribosyltransferase: hisG (NF212_11810).
2) 1-(5-Phospho-D-ribosyl)-ATP <=> Phosphoribosyl-AMP. 1-(5-Phospho-D-ribosyl)-ATP + H2O <=> Phosphoribosyl-AMP + Diphosphate (R04035, EC 3.6.1.31). Catalysed by phosphoribosyl-AMP cyclohydrolase / phosphoribosyl-ATP pyrophosphohydrolase: hisIE (NF212_11845).
3) Phosphoribosyl-AMP <=> 5-(5-Phospho-D-ribosylaminoformimino)-1-(5-phosphoribosyl)-imidazole-4-carboxamide. Phosphoribosyl-AMP + H2O <=> 5-(5-Phospho-D-ribosylaminoformimino)-1-(5-phosphoribosyl)-imidazole-4-carboxamide (R04037, EC 3.5.4.19). Catalysed by phosphoribosyl-AMP cyclohydrolase / phosphoribosyl-ATP pyrophosphohydrolase: hisIE.
4) 5-(5-Phospho-D-ribosylaminoformimino)-1-(5-phosphoribosyl)-imidazole-4-carboxamide <=> N-(5'-Phospho-D-1'-ribulosylformimino)-5-amino-1-(5''-phospho-D-ribosyl)-4-imidazolecarboxamide. Reaction R04640.
5) N-(5'-Phospho-D-1'-ribulosylformimino)-5-amino-1-(5''-phospho-D-ribosyl)-4-imidazolecarboxamide <=> D-erythro-1-(Imidazol-4-yl)glycerol 3-phosphate. N-(5'-Phospho-D-1'-ribulosylformimino)-5-amino-1-(5''-phospho-D-ribosyl)-4-imidazolecarboxamide + L-Glutamine <=> D-erythro-1-(Imidazol-4-yl)glycerol 3-phosphate + 1-(5'-Phosphoribosyl)-5-amino-4-imidazolecarboxamide + L-Glutamate (R04558, EC 4.3.2.10). Catalysed by imidazole glycerol-phosphate synthase subunit HisF: hisF (NF212_11840); imidazole glycerol-phosphate synthase subunit HisH: hisH (NF212_11830).
6) D-erythro-1-(Imidazol-4-yl)glycerol 3-phosphate <=> 3-(Imidazol-4-yl)-2-oxopropyl phosphate. D-erythro-1-(Imidazol-4-yl)glycerol 3-phosphate <=> 3-(Imidazol-4-yl)-2-oxopropyl phosphate + H2O (R03457, EC 4.2.1.19). Catalysed by imidazoleglycerol-phosphate dehydratase / histidinol-phosphatase: hisB (NF212_11825).
7) 3-(Imidazol-4-yl)-2-oxopropyl phosphate <=> L-Histidinol phosphate. L-Histidinol phosphate + 2-Oxoglutarate <=> 3-(Imidazol-4-yl)-2-oxopropyl phosphate + L-Glutamate (R03243, EC 2.6.1.9). Catalysed by histidinol-phosphate aminotransferase: hisC (NF212_11820).
8) L-Histidinol phosphate <=> L-Histidinol. L-Histidinol phosphate + H2O <=> L-Histidinol + Orthophosphate (R03013, EC 3.1.3.15). Catalysed by imidazoleglycerol-phosphate dehydratase / histidinol-phosphatase: hisB; histidinol-phosphatase: hisN (NF212_17220).
9) L-Histidinol <=> L-Histidinal. L-Histidinol + NAD+ <=> L-Histidinal + NADH + H+ (R03012, EC 1.1.1.23). Catalysed by histidinol dehydrogenase: hisD (NF212_11815).
10) L-Histidinal <=> L-Histidine. L-Histidinal + H2O + NAD+ <=> L-Histidine + NADH + H+ (R01163, EC 1.1.1.23). Catalysed by histidinol dehydrogenase: hisD.

## Lysine biosynthesis, succinyl-DAP pathway, aspartate => lysine (module M00016, complete in this genome)
1) L-Aspartate <=> 4-Phospho-L-aspartate. ATP + L-Aspartate <=> ADP + 4-Phospho-L-aspartate (R00480, EC 2.7.2.4). Catalysed by aspartate kinase: NF212_23570; bifunctional aspartokinase / homoserine dehydrogenase 1: thrA (NF212_14500).
2) 4-Phospho-L-aspartate <=> L-Aspartate 4-semialdehyde. L-Aspartate 4-semialdehyde + Orthophosphate + NADP+ <=> 4-Phospho-L-aspartate + NADPH + H+ (R02291, EC 1.2.1.11). Catalysed by aspartate-semialdehyde dehydrogenase: NF212_12825.
3) L-Aspartate 4-semialdehyde <=> (2S,4S)-4-Hydroxy-2,3,4,5-tetrahydrodipicolinate. L-Aspartate 4-semialdehyde + Pyruvate <=> (2S,4S)-4-Hydroxy-2,3,4,5-tetrahydrodipicolinate + H2O (R10147, EC 4.3.3.7). Catalysed by 4-hydroxy-tetrahydrodipicolinate synthase: dapA (NF212_13405).
